Secondary transporters in an organism or community that the file does not name
Subsystem of SRR9205813.asm1 (Gibbons-Lab/2021_microbiome_course_data), a genome-scale metabolic model of an organism or community that the file does not name. It holds 7 reactions and 7 genes.
The model file names no subsystems; reactions are grouped by the subsystem or pathway that their identifiers have in BiGG, VMH, KEGG or MetaCyc, so a group may be only a fragment of its pathway.

1. ABG4t2
   4-aminobenzoate-glutamate [extracellular space] + H+ [extracellular space] → 4-aminobenzoate-glutamate [cytosol] + H+ [cytosol]
   Genes: k141_35_23 or k141_73_540

2. CAt6
   Calcium [cytosol] + Sodium [extracellular space] ⇌ Calcium [extracellular space] + Sodium [cytosol]
   Genes: k141_16_81

3. Chorismate transport inout via proton symport (CHORt2)
   Chorismate [extracellular space] + H+ [extracellular space] → Chorismate [cytosol] + H+ [cytosol]

4. GALt2_3
   Beta D-Galactose [extracellular space] + H+ [extracellular space] → Beta D-Galactose [cytosol] + H+ [cytosol]

5. NAt6
   H+ [extracellular space] + Sodium [extracellular space] → H+ [cytosol] + Sodium [cytosol]
   Genes: k141_38_125 or k141_73_456

6. D sorbitol transport in via proton symport (SBTt2)
   H+ [extracellular space] + D-Sorbitol [extracellular space] → H+ [cytosol] + D-Sorbitol [cytosol]
   Genes: k141_21_249

7. Major Facilitator(MFS) TCDB:2.A.1.14.6 (r2136)
   Sodium [extracellular space] + Phosphate [extracellular space] → Sodium [cytosol] + Phosphate [cytosol]
   Genes: k141_80_18